Xenobiotics metabolism in Homo sapiens
Subsystem of Generic genome-scale metabolic model of Homo sapiens (QuantitativeBiology/ai-hackathon-humangem), a genome-scale metabolic model of Homo sapiens. It holds 155 reactions and 106 genes.

1. Unspecific Monooxygenase, EC 1.14.14.1
   benzo[a]pyrene + H+ + NADPH + O2 -> H2O + NADP+ + Benzo[A]Pyrene-2,3-Oxide  (cytosol)

2. Microsomal Epoxide Hydrolase, EC 3.3.2.9
   H2O + Benzo[A]Pyrene-2,3-Oxide -> Benzo[A]Pyrene-2,3-Diol  (cytosol)
   Genes: EPHX2

3. Unspecific Monooxygenase, EC 1.14.14.1
   benzo[a]pyrene + H+ + NADPH + O2 -> H2O + NADP+ + Benzo[A]Pyrene-2,3-Oxide  (endoplasmic reticulum)
   Genes: CYP3A43 or CYP2D6 or CYP3A5 or CYP2C18 or CYP2E1 or CYP2J2 or CYP1B1 or CYP2C9 or CYP2C8 or CYP1A1 or CYP1A2 or CYP4B1 or CYP3A4 or CYP3A7 or CYP2S1 or CYP4F11 or CYP4Z1 or CYP4F12 or CYP4F8 or CYP2B6 or CYP2F1 or CYP2A13 or CYP2A7 or CYP2A6

4. Microsomal Epoxide Hydrolase, EC 3.3.2.9
   H2O + Benzo[A]Pyrene-2,3-Oxide -> Benzo[A]Pyrene-2,3-Diol  (endoplasmic reticulum)
   Genes: EPHX1

5. Microsomal Epoxide Hydrolase, EC 3.3.2.9
   H2O + Benzo[A]Pyrene-2,3-Oxide -> Benzo[A]Pyrene-2,3-Diol  (peroxisome)
   Genes: EPHX2

6. Microsomal Epoxide Hydrolase, EC 3.3.2.9
   benzo[a]pyrene-4,5-oxide + H2O -> 2 H+ + Benzo[A]Pyrene-4,5-Diol  (endoplasmic reticulum)
   Genes: EPHX1

7. Microsomal Epoxide Hydrolase, EC 3.3.2.9
   benzo[a]pyrene-4,5-oxide + H2O -> 2 H+ + Benzo[A]Pyrene-4,5-Diol  (peroxisome)
   Genes: EPHX2

8. Microsomal Epoxide Hydrolase, EC 3.3.2.9
   benzo[a]pyrene-9,10-oxide + H2O -> 2 H+ + Benzo[A]Pyrene-9,10-Diol  (endoplasmic reticulum)
   Genes: EPHX1

9. Microsomal Epoxide Hydrolase, EC 3.3.2.9
   benzo[a]pyrene-9,10-oxide + H2O -> 2 H+ + Benzo[A]Pyrene-9,10-Diol  (peroxisome)
   Genes: EPHX2

10. Unspecific Monooxygenase, EC 1.14.14.1
   7,12-dimethylbenz[a]anthracene + H+ + NADPH + O2 -> H2O + NADP+ + 7,12-dimethylbenz[a]anthracene 3,4-oxide  (cytosol)
   Genes: CYP1B1

11. Microsomal Epoxide Hydrolase, EC 3.3.2.9
   H2O + 7,12-dimethylbenz[a]anthracene 3,4-oxide -> trans-3,4-dihydro-3,4-dihydroxy-7,12-dimethylbenz[a]anthracene  (cytosol)
   Genes: EPHX1 or EPHX2

12. Unspecific Monooxygenase, EC 1.14.14.1
   H+ + NADPH + O2 + trans-3,4-dihydro-3,4-dihydroxy-7,12-dimethylbenz[a]anthracene -> H2O + NADP+ + (1aalpha,2beta,3alpha,11calpha)-1a,2,3,11c-tetrahydro-6,11-dimethylbenzo[6,7]phenanthro[3,4-b]oxirene-2,3-diol  (cytosol)
   Genes: CYP1B1 or CYP1A1
   Evidence: PMID 8555413, 8674051

13. Unspecific Monooxygenase, EC 1.14.14.1
   7,12-dimethylbenz[a]anthracene + H+ + NADPH + O2 -> H2O + NADP+ + 7,12-dimethylbenz[a]anthracene 3,4-oxide  (endoplasmic reticulum)
   Genes: CYP3A43 or CYP2D6 or CYP3A5 or CYP2C18 or CYP2E1 or CYP2J2 or CYP1B1 or CYP2C9 or CYP2C8 or CYP1A1 or CYP1A2 or CYP4B1 or CYP3A4 or CYP3A7 or CYP2S1 or CYP4F11 or CYP4F12 or CYP4F8 or CYP2B6 or CYP2F1 or CYP2A13 or CYP2A7 or CYP2A6

14. Microsomal Epoxide Hydrolase, EC 3.3.2.9
   H2O + 7,12-dimethylbenz[a]anthracene 3,4-oxide -> trans-3,4-dihydro-3,4-dihydroxy-7,12-dimethylbenz[a]anthracene  (endoplasmic reticulum)
   Genes: EPHX1

15. Unspecific Monooxygenase, EC 1.14.14.1
   H+ + NADPH + O2 + trans-3,4-dihydro-3,4-dihydroxy-7,12-dimethylbenz[a]anthracene -> H2O + NADP+ + (1aalpha,2beta,3alpha,11calpha)-1a,2,3,11c-tetrahydro-6,11-dimethylbenzo[6,7]phenanthro[3,4-b]oxirene-2,3-diol  (endoplasmic reticulum)
   Genes: CYP3A43 or CYP2D6 or CYP3A5 or CYP2E1 or CYP2J2 or CYP1B1 or CYP2C9 or CYP2C8 or CYP1A1 or CYP1A2 or CYP4B1 or CYP3A4 or CYP3A7 or CYP2S1 or CYP4F11 or CYP4Z1 or CYP4F12 or CYP4F8 or CYP2B6 or CYP2F1 or CYP2A13 or CYP2A7 or CYP2A6

16. Microsomal Epoxide Hydrolase, EC 3.3.2.9
   H2O + 7,12-dimethylbenz[a]anthracene 3,4-oxide -> trans-3,4-dihydro-3,4-dihydroxy-7,12-dimethylbenz[a]anthracene  (peroxisome)
   Genes: EPHX2

17. Unspecific Monooxygenase, EC 1.14.14.1
   H+ + NADPH + O2 + Dibenzo[A,L]Pyrene -> H2O + NADP+ + Dibenzo[A,L]Pyrene-11,12-Epoxide  (cytosol)

18. Microsomal Epoxide Hydrolase, EC 3.3.2.9
   H2O + Dibenzo[A,L]Pyrene-11,12-Epoxide -> Dibenzo[A,L]Pyrene-11,12-Diol  (cytosol)
   Genes: EPHX2

19. Unspecific Monooxygenase, EC 1.14.14.1
   NADPH + O2 + Dibenzo[A,L]Pyrene-11,12-Diol -> H+ + H2O + NADP+ + Dibenzo[A,L]Pyrene-11,12-Diol-13,14-Epoxide  (cytosol)

20. Unspecific Monooxygenase, EC 1.14.14.1
   H+ + NADPH + O2 + Dibenzo[A,L]Pyrene -> H2O + NADP+ + Dibenzo[A,L]Pyrene-11,12-Epoxide  (endoplasmic reticulum)
   Genes: CYP3A43 or CYP2D6 or CYP3A5 or CYP2C18 or CYP2E1 or CYP2J2 or CYP1B1 or CYP2C9 or CYP2C8 or CYP1A1 or CYP1A2 or CYP4B1 or CYP3A4 or CYP3A7 or CYP2S1 or CYP4F11 or CYP4Z1 or CYP4F12 or CYP4F8 or CYP2B6 or CYP2F1 or CYP2A13 or CYP2A7 or CYP2A6

21. Microsomal Epoxide Hydrolase, EC 3.3.2.9
   H2O + Dibenzo[A,L]Pyrene-11,12-Epoxide -> Dibenzo[A,L]Pyrene-11,12-Diol  (endoplasmic reticulum)
   Genes: EPHX1

22. Unspecific Monooxygenase, EC 1.14.14.1
   NADPH + O2 + Dibenzo[A,L]Pyrene-11,12-Diol -> H+ + H2O + NADP+ + Dibenzo[A,L]Pyrene-11,12-Diol-13,14-Epoxide  (endoplasmic reticulum)
   Genes: CYP3A43 or CYP2D6 or CYP3A5 or CYP2C18 or CYP2E1 or CYP2J2 or CYP1B1 or CYP2C9 or CYP2C8 or CYP1A1 or CYP1A2 or CYP4B1 or CYP3A4 or CYP3A7 or CYP2S1 or CYP4F11 or CYP4Z1 or CYP4F12 or CYP4F8 or CYP2B6 or CYP2F1 or CYP2A13 or CYP2A7 or CYP2A6

23. Microsomal Epoxide Hydrolase, EC 3.3.2.9
   H2O + Dibenzo[A,L]Pyrene-11,12-Epoxide -> Dibenzo[A,L]Pyrene-11,12-Diol  (peroxisome)
   Genes: EPHX2

24. chloride:hydrogen-peroxide oxidoreductase (hypochlorite-forming), EC 1.11.1.7
   H2O + hypochlorite <-> chloride + H+ + H2O2  (cytosol)
   Genes: PRDX6 or EPX or LPO
   Evidence: PMID 10753880

25. peroxidase (hypochlorite), EC 1.11.1.7
   H+ + hypochlorite + nitrite <-> H2O + nitryl-chloride  (cytosol)
   Genes: EPX or PXDN or LPO
   Evidence: PMID 9450756

26. Benzpyrene, NADPH:oxygen oxidoreductase (RH-hydroxylating or -epoxidizing), EC 1.14.14.1
   benzo[a]pyrene + H+ + NADPH + O2 -> benzo[a]pyrene-9,10-oxide + H2O + NADP+  (cytosol)
   Genes: CYP3A43 or CYP3A5 or CYP2C18 or CYP1B1 or CYP2C9 or CYP2C8 or CYP1A1 or CYP3A4 or CYP3A7 or CYP2C19

27. Microsomal Epoxide Hydrolase, EC 3.3.2.9
   benzo[a]pyrene-9,10-oxide + H2O -> 2 H+ + Benzo[A]Pyrene-9,10-Diol  (cytosol)
   Genes: EPHX2

28. benzo[a]pyrene-9,10-oxide to 9-hydroxybenzo[a]pyrene conversion
   benzo[a]pyrene-9,10-oxide -> 9-hydroxybenzo[a]pyrene  (cytosol)

29. cytochrome P450 (9-hydroxybenzo[a]pyrene), EC 1.14.14.1
   9-hydroxybenzo[a]pyrene + H+ + NADPH + O2 -> 9-hydroxybenzo[a]pyrene-4,5-oxide + H2O + NADP+  (cytosol)
   Genes: CYP3A43 or CYP3A5 or CYP2C18 or CYP1B1 or CYP2C9 or CYP2C8 or CYP1A1 or CYP3A4 or CYP3A7 or CYP2C19

30. Benzpyrene,NADPH:oxygen oxidoreductase (RH-hydroxylating or -epoxidizing), EC 1.14.14.1
   benzo[a]pyrene + H+ + NADPH + O2 -> benzo[a]pyrene-7,8-oxide + H2O + NADP+  (cytosol)
   Genes: CYP3A43 or CYP3A5 or CYP2C18 or CYP1B1 or CYP2C9 or CYP2C8 or CYP1A1 or CYP3A4 or CYP3A7 or CYP2C19

31. benzo[a]pyrene-7,8-oxide hydrolase, EC 3.3.2.9
   benzo[a]pyrene-7,8-oxide + H2O <-> benzo[a]pyrene-7,8-diol  (cytosol)
   Genes: EPHX1

32. 7,8-dihydro-7-hydroxy-8-S-glutathionyl-benzo[a]pyrene hydrolase, EC 2.5.1.18
   benzo[a]pyrene-7,8-diol + GSH + H+ -> 7,8-dihydro-7-hydroxy-8-S-glutathionyl-benzo[a]pyrene + H2O  (cytosol)
   Genes: MGST1 or GSTO2 or GSTP1 or MGST2 or GSTM1 or GSTM5 or GSTM3 or MGST3 or GSTO1 or GSTM4 or GSTA4 or GSTA3 or GSTA5 or GSTK1 or GSTM2 or GSTA1 or GSTA2

33. cytochrome P450 (benzo[a]pyrene-7,8-diol), EC 1.14.14.1
   benzo[a]pyrene-7,8-diol + H+ + NADPH + O2 -> benzo[a]pyrene-7,8-dihydrodiol-9,10-oxide + H2O + NADP+  (cytosol)
   Genes: CYP3A43 or CYP3A5 or CYP2C18 or CYP1B1 or CYP2C9 or CYP2C8 or CYP1A1 or CYP3A4 or CYP3A7 or CYP2C19

34. benzpyrene,NADPH:oxygen oxidoreductase (RH-hydroxylating or -epoxidizing), EC 1.14.14.1
   benzo[a]pyrene + H+ + NADPH + O2 -> benzo[a]pyrene-4,5-oxide + H2O + NADP+  (cytosol)
   Genes: CYP3A43 or CYP3A5 or CYP2C18 or CYP1B1 or CYP2C9 or CYP2C8 or CYP1A1 or CYP3A4 or CYP3A7 or CYP2C19

35. Microsomal Epoxide Hydrolase, EC 3.3.2.9
   benzo[a]pyrene-4,5-oxide + H2O -> 2 H+ + Benzo[A]Pyrene-4,5-Diol  (cytosol)
   Genes: EPHX2

36. glutathione transferase, EC 2.5.1.18
   4,5-dihydro-4-hydroxy-5-S-glutathionyl-benzo[a]pyrene <-> benzo[a]pyrene-4,5-oxide + GSH + H+  (cytosol)
   Genes: MGST1 or GSTO2 or GSTP1 or MGST2 or GSTM1 or GSTM5 or GSTM3 or MGST3 or GSTO1 or GSTM4 or GSTA4 or GSTA3 or GSTA5 or GSTK1 or GSTM2 or GSTA1 or GSTA2

37. glutathione transferase, EC 2.5.1.18
   (1R,2S)-naphthalene 1,2-oxide + GSH -> (1R)-hydroxy-(2R)-glutathionyl-1,2-dihydronaphthalene + H+  (cytosol)
   Genes: MGST1 or GSTO2 or GSTP1 or MGST2 or GSTM1 or GSTM5 or GSTM3 or MGST3 or GSTO1 or GSTM4 or GSTA4 or GSTA3 or GSTA5 or GSTK1 or GSTM2 or GSTA1 or GSTA2

38. glutathione transferase, EC 2.5.1.18
   (1S,2R)-naphthalene 1,2-oxide + GSH -> (1S)-hydroxy-(2S)-glutathionyl-1,2-dihydronaphthalene + H+  (cytosol)
   Genes: MGST1 or GSTO2 or GSTP1 or MGST2 or GSTM1 or GSTM5 or GSTM3 or MGST3 or GSTO1 or GSTM4 or GSTA4 or GSTA3 or GSTA5 or GSTK1 or GSTM2 or GSTA1 or GSTA2

39. glutathione-S-transferase, EC 2.5.1.18
   aflatoxin B1-exo-8,9-epoxide + GSH + H+ -> aflatoxin B1-exo-8,9-epoxide-GSH  (cytosol)
   Genes: MGST1 or GSTO2 or GSTP1 or MGST2 or GSTM1 or GSTM5 or GSTM3 or MGST3 or GSTO1 or GSTM4 or GSTA4 or GSTA3 or GSTA5 or GSTK1 or GSTM2 or GSTA1 or GSTA2

40. trichloroethene:glutathione S-(1,2-dichlorovinyl)transferase, EC 2.5.1.18
   GSH + trichloroethene -> chloride + H+ + S-(1,2-dichlorovinyl)glutathione  (cytosol)
   Genes: MGST1 or GSTO2 or GSTP1 or MGST2 or GSTM1 or GSTM5 or GSTM3 or MGST3 or GSTO1 or GSTM4 or GSTA4 or GSTA3 or GSTA5 or GSTK1 or GSTM2 or GSTA1 or GSTA2

41. glutathione transferase (bromobenzene-3,4-oxide), EC 2.5.1.18
   bromobenzene-3,4-oxide + GSH + H+ -> 3,4-dihydro-3-hydroxy-4-S-glutathionyl bromobenzene  (cytosol)
   Genes: MGST1 or GSTO2 or GSTP1 or MGST2 or GSTM1 or GSTM5 or GSTM3 or MGST3 or GSTO1 or GSTM4 or GSTA4 or GSTA3 or GSTA5 or GSTK1 or GSTM2 or GSTA1 or GSTA2

42. glutathione transferase (bromobenzene-2,3-oxide), EC 2.5.1.18
   bromobenzene-2,3-oxide + GSH + H+ -> 2,3-dihydro-2-S-glutathionyl-3-hydroxy bromobenzene  (cytosol)
   Genes: MGST1 or GSTO2 or GSTP1 or MGST2 or GSTM1 or GSTM5 or GSTM3 or MGST3 or GSTO1 or GSTM4 or GSTA4 or GSTA3 or GSTA5 or GSTK1 or GSTM2 or GSTA1 or GSTA2

43. glutathione transferase, EC 2.5.1.18
   1-nitronaphthalene-5,6-oxide + GSH + H+ -> 1-nitro-5-hydroxy-6-glutathionyl-5,6-dihydronaphthalene  (cytosol)
   Genes: MGST1 or GSTO2 or GSTP1 or MGST2 or GSTM1 or GSTM5 or GSTM3 or MGST3 or GSTO1 or GSTM4 or GSTA4 or GSTA3 or GSTA5 or GSTK1 or GSTM2 or GSTA1 or GSTA2

44. glutathione transferase, EC 2.5.1.18
   1-nitronaphthalene-5,6-oxide + GSH + H+ -> 1-nitro-5-glutathionyl-6-hydroxy-5,6-dihydronaphthalene  (cytosol)
   Genes: MGST1 or GSTO2 or GSTP1 or MGST2 or GSTM1 or GSTM5 or GSTM3 or MGST3 or GSTO1 or GSTM4 or GSTA4 or GSTA3 or GSTA5 or GSTK1 or GSTM2 or GSTA1 or GSTA2

45. glutathione transferase, EC 2.5.1.18
   1-nitronaphthalene-7,8-oxide + GSH + H+ -> 1-nitro-7-hydroxy-8-glutathionyl-7,8-dihydronaphthalene  (cytosol)
   Genes: MGST1 or GSTO2 or GSTP1 or MGST2 or GSTM1 or GSTM5 or GSTM3 or MGST3 or GSTO1 or GSTM4 or GSTA4 or GSTA3 or GSTA5 or GSTK1 or GSTM2 or GSTA1 or GSTA2

46. glutathione transferase, EC 2.5.1.18
   1-nitronaphthalene-7,8-oxide + GSH + H+ -> 1-nitro-7-glutathionyl-8-hydroxy-7,8-dihydronaphthalene  (cytosol)
   Genes: MGST1 or GSTO2 or GSTP1 or MGST2 or GSTM1 or GSTM5 or GSTM3 or MGST3 or GSTO1 or GSTM4 or GSTA4 or GSTA3 or GSTA5 or GSTK1 or GSTM2 or GSTA1 or GSTA2

47. glutathione transferase (2,2-dichloroacetaldehyde), EC 2.5.1.18
   2,2-dichloroacetaldehyde + GSH + H+ -> S-(2,2-dichloro-1-hydroxy)ethyl glutathione  (cytosol)
   Genes: MGST1 or GSTO2 or GSTP1 or MGST2 or GSTM1 or GSTM5 or GSTM3 or MGST3 or GSTO1 or GSTM4 or GSTA4 or GSTA3 or GSTA5 or GSTK1 or GSTM2 or GSTA1 or GSTA2

48. glutathione transferase, EC 2.5.1.18
   1,1-dichloroethylene epoxide + GSH -> 2-(S-glutathionyl)acetyl chloride + chloride + H+  (cytosol)
   Genes: MGST1 or GSTO2 or GSTP1 or MGST2 or GSTM1 or GSTM5 or GSTM3 or MGST3 or GSTO1 or GSTM4 or GSTA4 or GSTA3 or GSTA5 or GSTK1 or GSTM2 or GSTA1 or GSTA2

49. glutathione transferase, EC 2.5.1.18
   2-(S-glutathionyl)acetyl chloride + GSH -> 2-(S-glutathionyl)acetyl glutathione + chloride + H+  (cytosol)
   Genes: MGST1 or GSTO2 or GSTP1 or MGST2 or GSTM1 or GSTM5 or GSTM3 or MGST3 or GSTO1 or GSTM4 or GSTA4 or GSTA3 or GSTA5 or GSTK1 or GSTM2 or GSTA1 or GSTA2

50. 2-(S-glutathionyl)acetyl glutathione hydrolysis
   2-(S-glutathionyl)acetyl glutathione + H2O -> 2-S-glutathionyl acetate + GSH  (cytosol)

51. chloroacetyl-chloride:glutathione S-chloroacetyltransferase, EC 2.5.1.18
   chloroacetyl chloride + GSH -> chloride + H+ + S-(2-chloroacetyl)glutathione  (cytosol)
   Genes: MGST1 or GSTO2 or GSTP1 or MGST2 or GSTM1 or GSTM5 or GSTM3 or MGST3 or GSTO1 or GSTM4 or GSTA4 or GSTA3 or GSTA5 or GSTK1 or GSTM2 or GSTA1 or GSTA2

52. 2-bromoacetaldehyde:glutathione S-(formylmethyl)transferase, EC 2.5.1.18
   2-bromoacetaldehyde + GSH -> 2 H+ + bromide + S-(formylmethyl)glutathione  (cytosol)
   Genes: MGST1 or GSTO2 or GSTP1 or MGST2 or GSTM1 or GSTM5 or GSTM3 or MGST3 or GSTO1 or GSTM4 or GSTA4 or GSTA3 or GSTA5 or GSTK1 or GSTM2 or GSTA1 or GSTA2

53. S-(formylmethyl)glutathione to S-(2-hydroxyethyl)glutathione conversion
   3 H+ + S-(formylmethyl)glutathione -> S-(2-hydroxyethyl)glutathione  (cytosol)

54. 1,2-dibromoethane:glutathione ethylenetransferase (episulfonium-forming), EC 2.5.1.18
   1,2-dibromoethane + GSH -> glutathione episulfonium ion + 2 H+ + 2 bromide  (cytosol)
   Genes: MGST1 or GSTO2 or GSTP1 or MGST2 or GSTT2B or GSTM1 or GSTM5 or GSTM3 or MGST3 or GSTO1 or GSTM4 or GSTA4 or GSTA3 or GSTA5 or GSTK1 or GSTM2 or GSTA1 or GSTA2

55. glutathione episulfonium ion hydrolysis
   glutathione episulfonium ion + H2O -> S-(2-hydroxyethyl)glutathione  (cytosol)

56. 2-(S-glutathionyl)acetyl chloride hydrolysis
   2-(S-glutathionyl)acetyl chloride + H2O -> 2-S-glutathionyl acetate + chloride + H+  (cytosol)

57. naphthalene, NADPH:oxygen oxidoreductase (RH-hydroxylating or -epoxidizing), EC 1.14.14.1
   H+ + NADPH + naphthalene + O2 -> (1R,2S)-naphthalene 1,2-oxide + H2O + NADP+  (cytosol)
   Genes: CYP3A43 or CYP3A5 or CYP2C18 or CYP1B1 or CYP2C9 or CYP2C8 or CYP1A1 or CYP3A4 or CYP3A7 or CYP2C19

58. (1R,2S)-naphthalene 1,2-oxide hydrolase, EC 3.3.2.9
   (1R,2S)-naphthalene 1,2-oxide + H2O -> 1,2-dihydronaphthalene-1,2-diol  (cytosol)
   Genes: EPHX1

59. 1,2-Dihydronaphthalene-1,2-diol dehydrogenase, EC 1.3.1.20
   1,2-dihydronaphthalene-1,2-diol + NADP+ -> H+ + NADPH + naphthalene-1,2-diol  (cytosol)
   Genes: DHDH or AKR1C2 or AKR1C1 or AKR1C3 or AKR1C4

60. naphthalene-1,2-diol to 1,2-naphthoquinone conversion
   naphthalene-1,2-diol -> 1,2-naphthoquinone + 2 H+  (cytosol)

61. 1,2-dihydronaphthalene-1,2-diol hydroxylation
   1,2-dihydronaphthalene-1,2-diol + H+ + NADPH + O2 -> 1,2-dihydroxy-3,4-epoxy-1,2,3,4-tetrahydronaphthalene + H2O + NADP+  (cytosol)

62. (1R,2S)-naphthalene 1,2-oxide to 1-naphthol conversion
   (1R,2S)-naphthalene 1,2-oxide -> 1-naphthol  (cytosol)

63. 1-naphthol hydroxylation
   1-naphthol + H+ + NADPH + O2 -> 1,4-dihydroxynaphthalene + H2O + NADP+  (cytosol)

64. 1,4-dihydroxynaphthalene to 1,4-naphthoquinone conversion
   1,4-dihydroxynaphthalene -> 1,4-naphthoquinone + 2 H+  (cytosol)

65. (1R,2S)-naphthalene 1,2-oxide to 2-naphthol conversion
   (1R,2S)-naphthalene 1,2-oxide -> 2-naphthol  (cytosol)

66. beta-Naphthol, NADPH:oxygen oxidoreductase (RH-hydroxylating or -epoxidizing)
   2-naphthol + H+ + NADPH + O2 -> H2O + NADP+ + naphthalene-1,2-diol  (cytosol)

67. Naphthalene, NADPH:oxygen oxidoreductase (RH-hydroxylating or -epoxidizing), EC 1.14.14.1
   H+ + NADPH + naphthalene + O2 -> (1S,2R)-naphthalene 1,2-oxide + H2O + NADP+  (cytosol)
   Genes: CYP3A43 or CYP3A5 or CYP2C18 or CYP1B1 or CYP2C9 or CYP2C8 or CYP1A1 or CYP3A4 or CYP3A7 or CYP2C19

68. (1S,2R)-naphthalene 1,2-oxide hydrolase, EC 3.3.2.9
   (1S,2R)-naphthalene 1,2-oxide + H2O -> 1,2-dihydronaphthalene-1,2-diol  (cytosol)
   Genes: EPHX1

69. (1S,2R)-naphthalene 1,2-oxide to 1-naphthol conversion
   (1S,2R)-naphthalene 1,2-oxide -> 1-naphthol  (cytosol)

70. (1S,2R)-naphthalene 1,2-oxide to 2-naphthol conversion
   (1S,2R)-naphthalene 1,2-oxide -> 2-naphthol  (cytosol)

71. unspecific monooxygenase (aflatoxin B1), EC 1.14.14.1
   aflatoxin B1 + H+ + NADPH + O2 -> aflatoxin Q1 + H2O + NADP+  (cytosol)
   Genes: CYP3A43 or CYP3A5 or CYP2C18 or CYP1B1 or CYP2C9 or CYP2C8 or CYP1A1 or CYP3A4 or CYP3A7 or CYP2C19

72. cytochrome P450 (aflatoxin B1), EC 1.14.14.1
   aflatoxin B1 + H+ + NADPH + O2 -> aflatoxin M1 + H2O + NADP+  (cytosol)
   Genes: CYP1A2

73. unspecific monooxygenase (aflatoxin M1), EC 1.14.14.1
   aflatoxin M1 + H+ + NADPH + O2 <-> aflatoxin M1-8,9-epoxide + H2O + NADP+  (cytosol)
   Genes: CYP3A43 or CYP3A5 or CYP1B1 or CYP2C9 or CYP2C8 or CYP1A1 or CYP3A4 or CYP3A7 or CYP2C19

74. cytochrome P450 (aflatoxin B1), EC 1.14.14.1
   aflatoxin B1 + H+ + NADPH + O2 -> aflatoxin B1-endo-8,9-epoxide + H2O + NADP+  (cytosol)
   Genes: CYP1A2

75. unspecific monooxygenase (aflatoxin B1), EC 1.14.14.1
   aflatoxin B1 + H+ + NADPH + O2 -> aflatoxin B1-exo-8,9-epoxide + H2O + NADP+  (cytosol)
   Genes: CYP3A43 or CYP3A5 or CYP1B1 or CYP2C9 or CYP2C8 or CYP1A1 or CYP3A4 or CYP3A7 or CYP2C19

76. epoxide hydrolase, EC 3.3.2.9
   aflatoxin B1-exo-8,9-epoxide + H2O -> aflatoxin B1 diol  (cytosol)
   Genes: EPHX1

77. aflatoxin B1 diol to aflatoxin B1 dialdehyde conversion
   aflatoxin B1 diol -> aflatoxin B1 dialdehyde + H+  (cytosol)

78. D-arabinitol 4-dehydrogenase (aflatoxin B1 dialdehyde), EC 1.1.1.11
   aflatoxin B1 dialdehyde + 2 H+ -> 1,2,3,4-tetrahydro-alpha,7-dihydroxy-beta-(hydroxymethyl)-9-methoxy-3,4-dioxocyclopenta[c][1]benzopyran-6-propanal  (cytosol)
   Genes: AKR7A2 or AKR7A3

79. D-arabinitol 4-dehydrogenase, EC 1.1.1.11
   1,2,3,4-tetrahydro-alpha,7-dihydroxy-beta-(hydroxymethyl)-9-methoxy-3,4-dioxocyclopenta[c][1]benzopyran-6-propanal + 3 H+ -> 6-[2,3-dihydroxy-1-(hydroxymethyl)propyl]-1,2-dihydro-7-hydroxy-9-methoxy-cyclopenta[c][1]benzopyran-3,4-dione  (cytosol)
   Genes: AKR7A2 or AKR7A3

80. D-arabinitol 4-dehydrogenase (aflatoxin B1 dialdehyde), EC 1.1.1.11
   aflatoxin B1 dialdehyde + 2 H+ -> alpha-(1,2-dihydroxyethyl)-1,2,3,4-tetrahydro-7-hydroxy-9-methoxy-3,4-dioxocyclopenta[c][1]benzopyran-6-acetaldehyde  (cytosol)
   Genes: AKR7A2 or AKR7A3

81. D-arabinitol 4-dehydrogenase, EC 1.1.1.11
   alpha-(1,2-dihydroxyethyl)-1,2,3,4-tetrahydro-7-hydroxy-9-methoxy-3,4-dioxocyclopenta[c][1]benzopyran-6-acetaldehyde + 3 H+ -> 6-[2,3-dihydroxy-1-(hydroxymethyl)propyl]-1,2-dihydro-7-hydroxy-9-methoxy-cyclopenta[c][1]benzopyran-3,4-dione  (cytosol)
   Genes: AKR7A2 or AKR7A3

82. trichloroethene, NADPH:oxygen oxidoreductase (RH-hydroxylating or -epoxidizing), EC 1.14.14.1
   H+ + NADPH + O2 + trichloroethene -> H2O + NADP+ + TAG epoxide  (cytosol)
   Genes: CYP3A43 or CYP3A5 or CYP2C18 or CYP1B1 or CYP2C9 or CYP2C8 or CYP1A1 or CYP3A4 or CYP3A7 or CYP2C19

83. TAG epoxide to dichloroacetyl chloride conversion
   TAG epoxide -> dichloroacetyl chloride  (cytosol)

84. dichloroacetyl chloride hydroxylation
   dichloroacetyl chloride + 2 NADPH + O2 -> chloride + dichloroacetate + H2O + 2 NADP+  (cytosol)

85. trichloroethene, NADPH:oxygen oxidoreductase (RH-hydroxylating or -epoxidizing), EC 1.14.14.1
   H+ + NADPH + O2 + trichloroethene -> chloral + H2O + NADP+  (cytosol)
   Genes: CYP3A43 or CYP3A5 or CYP2C18 or CYP1B1 or CYP2C9 or CYP2C8 or CYP1A1 or CYP3A4 or CYP3A7 or CYP2C19

86. chloral hydrolysis
   chloral + H2O -> chloral hydrate  (cytosol)

87. Chloral:NAD(P)+ oxidoreductase, EC 1.2.1.5
   chloral hydrate + NAD+ -> 2 H+ + NADH + trichloroacetate  (cytosol)
   Genes: ALDH3B1 or ALDH3A1 or ALDH3B2 or ALDH1A3

88. trichloroacetate reduction
   NADPH + trichloroacetate -> chloride + dichloroacetate + NADP+  (cytosol)

89. trichloroethanol:NAD+ oxidoreductase, EC 1.1.1.1
   chloral hydrate + H+ + NADH -> H2O + NAD+ + trichloroethanol  (cytosol)
   Genes: ADH6 or ADH1A or ADH7 or ADH5 or ADH4 or ADH1C

90. trichloroethanol, NADPH:oxygen oxidoreductase (RH-hydroxylating or -epoxidizing), EC 1.14.14.1
   H+ + 2 NADPH + 2 O2 + trichloroethanol -> 3 H2O + 2 NADP+ + trichloroacetate  (cytosol)
   Genes: CYP3A43 or CYP3A5 or CYP2C18 or CYP1B1 or CYP2C9 or CYP2C8 or CYP1A1 or CYP3A4 or CYP3A7 or CYP2C19

91. UDP-glucuronate beta-D-glucuronosyltransferase, EC 2.4.1.17
   trichloroethanol + UDP-glucuronate -> H+ + trichloroethanol glucuronide + UDP  (cytosol)
   Genes: UGT2B10 or UGT2A3 or UGT2B28 or UGT3A1 or UGT2B4 or UGT1A6 or UGT3A2 or UGT2B7 or UGT2A1 or UGT2B15 or UGT2B17 or UGT2B11 or UGT1A5 or UGT1A9 or UGT1A1 or UGT1A8 or UGT1A10 or UGT1A3 or UGT1A7 or UGT1A4

92. bromobenzene, NADPH:oxygen oxidoreductase (RH-hydroxylating or -epoxidizing), EC 1.14.14.1
   bromobenzene + H+ + NADPH + O2 -> bromobenzene-3,4-oxide + H2O + NADP+  (cytosol)
   Genes: CYP3A43 or CYP3A5 or CYP2C18 or CYP1B1 or CYP2C9 or CYP2C8 or CYP1A1 or CYP3A4 or CYP3A7 or CYP2C19

93. bromobenzene-3,4-oxide hydrolase, EC 3.3.2.9
   bromobenzene-3,4-oxide + H2O -> bromobenzene-3,4-dihydrodiol  (cytosol)
   Genes: EPHX1

94. bromobenzene-3,4-dihydrodiol to 4-bromocatechol conversion
   bromobenzene-3,4-dihydrodiol -> 4-bromocatechol + 2 H+  (cytosol)

95. 4-bromocatechol to 4-bromo-3,5-cyclohexadiene-1,2-dione conversion
   4-bromocatechol -> 4-bromo-3,5-cyclohexadiene-1,2-dione + 2 H+  (cytosol)

96. bromobenzene-3,4-oxide to 4-bromophenol conversion
   bromobenzene-3,4-oxide -> 4-bromophenol  (cytosol)
   Evidence: PMID 6144485

97. 4-bromophenol, NADPH:oxygen oxidoreductase (RH-hydroxylating or -epoxidizing), EC 1.14.14.1
   4-bromophenol + H+ + NADPH + O2 -> 4-bromophenol-2,3-epoxide + H2O + NADP+  (cytosol)
   Genes: CYP2E1

98. 4-bromophenol-2,3-epoxide to 4-bromocatechol conversion
   4-bromophenol-2,3-epoxide -> 4-bromocatechol  (cytosol)
   Evidence: PMID 6145555

99. bromobenzene, NADPH:oxygen oxidoreductase (RH-hydroxylating or -epoxidizing), EC 1.14.14.1
   bromobenzene + H+ + NADPH + O2 <-> bromobenzene-2,3-oxide + H2O + NADP+  (cytosol)
   Genes: CYP3A43 or CYP3A5 or CYP2C18 or CYP1B1 or CYP2C9 or CYP2C8 or CYP1A1 or CYP3A4 or CYP3A7 or CYP2C19

100. 2-bromophenol to bromobenzene-2,3-oxide conversion
   2-bromophenol <-> bromobenzene-2,3-oxide  (cytosol)

101. bromobenzene-2,3-oxide hydrolase, EC 3.3.2.9
   bromobenzene-2,3-oxide + H2O -> bromobenzene-2,3-dihydrodiol  (cytosol)
   Genes: EPHX1

102. unspecific monooxygenase (7,12-dimethylbenz[a]anthracene), EC 1.14.14.1
   7,12-dimethylbenz[a]anthracene + H+ + NADPH + O2 -> 7-hydroxymethyl-12-methylbenz[a]anthracene + H2O + NADP+  (cytosol)
   Genes: CYP3A43 or CYP3A5 or CYP1B1 or CYP2C9 or CYP2C8 or CYP1A1 or CYP3A4 or CYP3A7 or CYP2C19

103. sulfotransferase, EC 2.8.2.14
   7-hydroxymethyl-12-methylbenz[a]anthracene + PAPS -> 7-hydroxymethyl-12-methylbenz[a]anthracene sulfate + PAP  (cytosol)
   Genes: SULT2A1

104. unspecific monooxygenase (7,12-dimethylbenz[a]anthracene), EC 1.14.14.1
   7,12-dimethylbenz[a]anthracene + H+ + NADPH + O2 -> 7,12-dimethylbenz[a]anthracene 5,6-oxide + H2O + NADP+  (cytosol)
   Genes: CYP3A43 or CYP3A5 or CYP2C18 or CYP1B1 or CYP2C9 or CYP2C8 or CYP1A1 or CYP3A4 or CYP3A7 or CYP2C19

105. microsomal epoxide hydrolase, EC 3.3.2.9
   7,12-dimethylbenz[a]anthracene 5,6-oxide + H2O -> trans-5,6-dihydro-5,6-dihydroxy-7,12-dimethylbenz[a]anthracene  (cytosol)
   Genes: EPHX1

106. carbonyl reductase, EC 1.1.1.146, 1.1.1.184, 1.3.1.20
   4-(n-nitrosomethylamino)-1-(3-pyridyl)-1-butanone + H+ + NADPH -> 4-(methylnitrosamino)-1-(3-pyridyl)-1-butanol + NADP+  (cytosol)
   Genes: DHDH or AKR1C2 or CBR1 or CBR3 or AKR1C1 or AKR1C3 or AKR1C4

107. cytochrome P450 (4-(methylnitrosamino)-1-(3-pyridyl)-1-butanol), EC 1.14.14.1
   4-(methylnitrosamino)-1-(3-pyridyl)-1-butanol + H+ + NADPH + O2 -> 1-(methylnitrosoamino)-4-(3-pyridinyl)-1,4-butanediol + H2O + NADP+  (cytosol)
   Genes: CYP2A13

108. 1-(methylnitrosoamino)-4-(3... to 5-(3-pyridyl)-2-hydroxytetrahyd... conversion
   1-(methylnitrosoamino)-4-(3-pyridinyl)-1,4-butanediol -> 5-(3-pyridyl)-2-hydroxytetrahydrofuran + N-nitrosomethanamine  (cytosol)

109. 5-(3-pyridyl)-2-hydroxytetrahydrofuran hydroxylation
   5-(3-pyridyl)-2-hydroxytetrahydrofuran + NADPH + O2 -> gamma-hydroxy-3-pyridinebutanoate + H2O + NADP+  (cytosol)

110. cytochrome P450 (4-(methylnitrosamino)-1-(3-pyridyl)-1-butanol), EC 1.14.14.1
   4-(methylnitrosamino)-1-(3-pyridyl)-1-butanol + H+ + NADPH + O2 -> alpha-[3-[(hydroxymethyl)nitrosoamino]propyl]-3-pyridinemethanol + H2O + NADP+  (cytosol)
   Genes: CYP2A13

111. alpha-[3-[(hydroxymethyl)nitros... to alpha-[3-(nitrosoamino)propyl]... conversion
   alpha-[3-[(hydroxymethyl)nitrosoamino]propyl]-3-pyridinemethanol -> alpha-[3-(nitrosoamino)propyl]-3-pyridinemethanol + formaldehyde  (cytosol)

112. alpha-[3-(nitrosoamino)propyl]... to 1-(3-pyridinyl)-1,4-butanediol conversion
   alpha-[3-(nitrosoamino)propyl]-3-pyridinemethanol -> 1-(3-pyridinyl)-1,4-butanediol + nitrogen  (cytosol)

113. 1-(3-pyridinyl)-1,4-butanediol hydroxylation
   1-(3-pyridinyl)-1,4-butanediol + NADPH + O2 -> gamma-hydroxy-3-pyridinebutanoate + 2 H+ + H2O + NADP+  (cytosol)

114. glucuronosyltransferase (4-(methylnitrosamino)-1-(3-pyridyl)-1-butanol), EC 2.4.1.17
   4-(methylnitrosamino)-1-(3-pyridyl)-1-butanol + UDP-glucuronate -> 4-(methylnitrosamino)-1-(3-pyridyl)-1-butanol glucuronide + UDP  (cytosol)
   Genes: UGT2B10 or UGT2A3 or UGT2B28 or UGT3A1 or UGT2B4 or UGT1A6 or UGT3A2 or UGT2B7 or UGT2A1 or UGT2B15 or UGT2B17 or UGT2B11 or UGT1A5 or UGT1A9 or UGT1A1 or UGT1A8 or UGT1A10 or UGT1A3 or UGT1A7 or UGT1A4

115. glucuronosyltransferase (4-(methylnitrosamino)-1-(3-pyridyl)-1-butanol), EC 2.4.1.17
   4-(methylnitrosamino)-1-(3-pyridyl)-1-butanol + UDP-glucuronate -> NNAL-N-glucuronide + UDP  (cytosol)
   Genes: UGT2B10 or UGT2A3 or UGT2B28 or UGT3A1 or UGT2B4 or UGT1A6 or UGT3A2 or UGT2B7 or UGT2A1 or UGT2B15 or UGT2B17 or UGT2B11 or UGT1A5 or UGT1A9 or UGT1A1 or UGT1A8 or UGT1A10 or UGT1A3 or UGT1A7 or UGT1A4

116. 4-(methylnitrosamino)-1-(3-pyridyl)-1-butanol hydroxylation
   4-(methylnitrosamino)-1-(3-pyridyl)-1-butanol + H+ + NADPH + O2 -> 4-(methylnitrosamino)-1-(3-pyridyl-N-oxide)-1-butanol + H2O + NADP+  (cytosol)

117. unspecific monooxygenase (4-(n-nitrosomethylamino)-1-(3-pyridyl)-1-butanone), EC 1.14.14.1
   4-(n-nitrosomethylamino)-1-(3-pyridyl)-1-butanone + H+ + NADPH + O2 -> 4-[(hydroxymethyl)nitrosoamino]-1-(3-pyridinyl)-1-butanone + H2O + NADP+  (cytosol)
   Genes: CYP3A43 or CYP3A5 or CYP2C18 or CYP1B1 or CYP2C9 or CYP2C8 or CYP1A1 or CYP3A4 or CYP3A7 or CYP2C19

118. 4-[(hydroxymethyl)nitrosoamino]... to 4-(nitrosoamino)-1-(3... conversion
   4-[(hydroxymethyl)nitrosoamino]-1-(3-pyridinyl)-1-butanone -> 4-(nitrosoamino)-1-(3-pyridinyl)-1-butanone + formaldehyde  (cytosol)

119. 4-(nitrosoamino)-1-(3... to 4-hydroxy-1-(3-pyridinyl)-1... conversion
   4-(nitrosoamino)-1-(3-pyridinyl)-1-butanone -> 4-hydroxy-1-(3-pyridinyl)-1-butanone + nitrogen  (cytosol)

120. 4-hydroxy-1-(3-pyridinyl)-1-butanone hydroxylation
   4-hydroxy-1-(3-pyridinyl)-1-butanone + NADPH + O2 -> 3-succinoylpyridine + H+ + H2O + NADP+  (cytosol)

121. unspecific monooxygenase (4-(n-nitrosomethylamino)-1-(3-pyridyl)-1-butanone), EC 1.14.14.1
   4-(n-nitrosomethylamino)-1-(3-pyridyl)-1-butanone + H+ + NADPH + O2 -> 4-hydroxy-4-(methylnitrosoamino)-1-(3-pyridinyl)-1-butanone + H2O + NADP+  (cytosol)
   Genes: CYP2D6 or CYP2E1 or CYP2A13 or CYP2A7 or CYP2A6

122. 4-hydroxy-4-(methylnitrosoamino... to 4-oxo-1-(3-pyridyl)-1-butanone conversion
   4-hydroxy-4-(methylnitrosoamino)-1-(3-pyridinyl)-1-butanone -> 4-oxo-1-(3-pyridyl)-1-butanone + N-nitrosomethanamine  (cytosol)

123. 4-oxo-1-(3-pyridyl)-1-butanone hydroxylation
   4-oxo-1-(3-pyridyl)-1-butanone + H+ + NADPH + O2 -> 3-succinoylpyridine + H2O + NADP+  (cytosol)

124. 4-(n-nitrosomethylamino)-1-(3-pyridyl)-1-butanone hydroxylation
   4-(n-nitrosomethylamino)-1-(3-pyridyl)-1-butanone + H+ + NADPH + O2 -> 4-(methylnitrosamino)-1-(1-oxido-3-pyridinyl)-1-butanone + H2O + NADP+  (cytosol)

125. cytochrome P450 (1-nitronaphthalene), EC 1.14.14.1
   1-nitronaphthalene + 2 H+ + NADPH + O2 -> 1-nitronaphthalene-5,6-oxide + H2O + NADP+  (cytosol)
   Genes: CYP3A43 or CYP3A5 or CYP2C18 or CYP1B1 or CYP2C9 or CYP2C8 or CYP1A1 or CYP3A4 or CYP3A7 or CYP2C19

126. 1-nitronaphthalene-5,6-oxide hydrolase, EC 3.3.2.9
   1-nitronaphthalene-5,6-oxide + H2O -> 1-nitro-5,6-dihydroxy-dihydronaphthalene  (cytosol)
   Genes: EPHX1

127. cytochrome P450 (1-nitronaphthalene), EC 1.14.14.1
   1-nitronaphthalene + 2 H+ + NADPH + O2 -> 1-nitronaphthalene-7,8-oxide + H2O + NADP+  (cytosol)
   Genes: CYP3A43 or CYP3A5 or CYP2C18 or CYP1B1 or CYP2C9 or CYP2C8 or CYP1A1 or CYP3A4 or CYP3A7 or CYP2C19

128. 1-nitronaphthalene to 1-nitrosonaphthalene conversion
   1-nitronaphthalene + 3 H+ -> 1-nitrosonaphthalene + H2O  (cytosol)

129. 1-nitrosonaphthalene to N-hydroxy-1-aminonaphthalene conversion
   1-nitrosonaphthalene + 2 H+ -> N-hydroxy-1-aminonaphthalene  (cytosol)

130. N-hydroxy-1-aminonaphthalene to 1-naphthylamine conversion
   2 H+ + N-hydroxy-1-aminonaphthalene -> 1-naphthylamine + H2O  (cytosol)

131. cytochrome P450 (1,1-dichloroethylene), EC 1.14.14.1
   1,1-dichloroethylene + H+ + NADPH + O2 -> 2,2-dichloroacetaldehyde + H2O + NADP+  (cytosol)
   Genes: CYP3A43 or CYP3A5 or CYP2C18 or CYP1B1 or CYP2C9 or CYP2C8 or CYP1A1 or CYP3A4 or CYP3A7 or CYP2C19

132. 2,2-dichloroacetaldehyde hydrolysis
   2,2-dichloroacetaldehyde + H2O -> 2,2-dichloro-1,1-ethanediol  (cytosol)

133. cytochrome P450 (1,1-dichloroethylene), EC 1.14.14.1
   1,1-dichloroethylene + H+ + NADPH + O2 -> 1,1-dichloroethylene epoxide + H2O + NADP+  (cytosol)
   Genes: CYP3A43 or CYP3A5 or CYP2C18 or CYP1B1 or CYP2C9 or CYP2C8 or CYP1A1 or CYP3A4 or CYP3A7 or CYP2C19

134. cytochrome P450 (1,1-dichloroethylene), EC 1.14.14.1
   1,1-dichloroethylene + H+ + NADPH + O2 -> chloroacetyl chloride + H2O + NADP+  (cytosol)
   Genes: CYP3A43 or CYP3A5 or CYP1B1 or CYP2C9 or CYP2C8 or CYP1A1 or CYP3A4 or CYP3A7 or CYP2C19

135. chloroacetyl chloride hydrolysis
   chloroacetyl chloride + H2O -> chloride + chloroacetic acid + 2 H+  (cytosol)

136. 1,2-dibromoethane,NADPH:oxygen oxidoreductase (RH-hydroxylating or -epoxidizing), EC 1.14.14.1
   1,2-dibromoethane + NADPH + O2 -> 2-bromoacetaldehyde + H2O + bromide + NADP+  (cytosol)
   Genes: CYP2E1

137. aryl sulfotransferase (PAPS), EC 2.8.2.1
   PAPS + PNP -> 4-nitrophenyl-sulfate + H+ + PAP  (cytosol)
   Genes: SULT1A1 or SULT1A2 or SULT1A4 or SULT1A3

138. cytochrome P450 (debrisoquin), EC 1.14.13.-
   debrisoquin + H+ + NADPH + O2 -> 4-hydroxy-debrisoquine + H2O + NADP+  (cytosol)
   Genes: CYP2C9 or CYP2C19

139. cytochrome P450 (PNP), EC 1.14.13.-
   H+ + NADPH + O2 + PNP -> 4-nitrocatechol + H2O + NADP+  (cytosol)
   Genes: CYP2E1 or CYP3A4
   Evidence: PMID 9348445

140. alkane 1-monooxygenase (lauric acid), EC 1.14.15.3
   H+ + lauric acid + NADPH + O2 -> 12-hydroxydodecanoic acid + H2O + NADP+  (cytosol)
   Genes: CYP4A22 or CYP4A11

141. alkane 1-monooxygenase (myristic acid), EC 1.14.15.3
   H+ + myristic acid + NADPH + O2 -> 14-hydroxytetradecanoic acid + H2O + NADP+  (cytosol)
   Genes: CYP4A22 or CYP4A11

142. Hexadecanoic acid:fatty acid omega-hydroxylase, EC 1.14.15.3
   H+ + NADPH + O2 + palmitate -> 16-hydroxyhexadecanoic acid + H2O + NADP+  (cytosol)
   Genes: CYP4A22 or CYP4A11 or CYP4V2
   Evidence: PMID 19661213

143. unspecific monooxygenase (coumarin), EC 1.14.14.1
   coumarin + H+ + NADPH + O2 -> H2O + NADP+ + umbelliferone  (cytosol)
   Genes: CYP2A13 or CYP2A7 or CYP2A6

144. cytochrome P450 (antipyrine), EC 1.14.14.1
   antipyrine + H+ + NADPH + 0.5 O2 -> edaravone + methanol + NADP+  (cytosol)
   Genes: CYP2C18

145. cytochrome P450 (omeprazole), EC 1.14.13.-
   H+ + NADPH + O2 + omeprazole -> 5-hydroxy-omeprazole + H2O + NADP+  (cytosol)
   Genes: CYP2C19

146. cytochrome P450 (paclitaxel), EC 1.14.14.1
   H+ + NADPH + O2 + paclitaxel -> 6-hydroxypaclitaxel + H2O + NADP+  (cytosol)
   Genes: CYP2C8

147. cytochrome P450 (tolbutamide), EC 1.14.13.-
   H+ + NADPH + O2 + tolbutamide -> 4-hydroxy-tolbutamide + H2O + NADP+  (cytosol)
   Genes: CYP2C9

148. cytochrome P450 (nifedipine), EC 1.14.13.32
   H+ + NADPH + nifedipine + O2 -> H2O + hydroxy-nifedipine + NADP+  (cytosol)
   Genes: CYP3A4

149. cytochrome P450 (ebastine), EC 1.14.14.1
   ebastine + H+ + NADPH + O2 -> H2O + hydroxylated-ebastine + NADP+  (endoplasmic reticulum)
   Genes: CYP4F12

150. (R)-limonene 6-monooxygenase (limonene), EC 1.14.14.53
   H+ + limonene + NADPH + O2 -> (-)-trans-carveol + H2O + NADP+  (cytosol)
   Genes: CYP2C9 or CYP2C19

151. cytochrome P450 (limonene), EC 1.14.14.-
   H+ + limonene + NADPH + O2 -> H2O + NADP+ + perillyl alcohol  (cytosol)
   Genes: CYP2C9 or CYP2C19

152. cytochrome P450 ((+)-alpha-pinene), EC 1.14.14.-
   (+)-alpha-pinene + H+ + NADPH + O2 -> alpha-pinene-oxide + H2O + NADP+  (cytosol)
   Genes: CYP2C9 or CYP2C19

153. 4-nitrophenyl phosphate phosphohydrolase, EC 3.1.3.1, 3.1.3.2, 3.1.3.41
   4-nitrophenyl-phosphate + H2O -> Pi + PNP  (extracellular)
   Genes: ACP3 or ACP5 or ACP2 or ACP4 or PXYLP1 or ALPL or ACP6 or ALPP or ALPG or ALPI
   Evidence: PMID 11797369, 1730777, 388794

Boundary reactions, extracellular, leaves the system: lovastatin-hydroxyacid form; pitavastatin-M13.